Pathway: beta-Alanine metabolism - Sporosarcina sp. ANT_H38
KEGG pathway spoh00410
Organism: Sporosarcina sp. ANT_H38 (Prokaryotes > Bacteria > Bacilli > Sporosarcina)
Projected from a reference pathway through KEGG orthologs, so not all of it need apply to this organism.
Only part of this genome's gene assignments is listed here.
Class: Metabolism > Metabolism of other amino acids

Reactions:
  Propanoyl-CoA <=> Propenoyl-CoA. Electron-transferring flavoprotein + Propanoyl-CoA <=> Reduced electron-transferring flavoprotein + Propenoyl-CoA (R04432, EC 1.3.8.1). Catalysed by butyryl-CoA dehydrogenase: aidB (GGGNBK_03655).
  Propenoyl-CoA <=> 3-Hydroxypropionyl-CoA. 3-Hydroxypropionyl-CoA <=> Propenoyl-CoA + H2O (R03045, EC 4.2.1.17). Catalysed by enoyl-CoA hydratase: GGGNBK_09380.
  beta-Alanine => Pantothenate. ATP + (R)-Pantoate + beta-Alanine <=> AMP + Diphosphate + Pantothenate (R02473, EC 6.3.2.1). Catalysed by pantoate--beta-alanine ligase: panC (GGGNBK_10060).
  L-Aspartate => beta-Alanine. L-Aspartate <=> beta-Alanine + CO2 (R00489, EC 4.1.1.11). Catalysed by aspartate 1-decarboxylase: panD (GGGNBK_10065).
  3-Ureidopropionate <=> beta-Alanine. 3-Ureidopropionate + H2O <=> beta-Alanine + CO2 + Ammonia (R00905, EC 3.5.1.6). Catalysed by beta-ureidopropionase / N-carbamoyl-L-amino-acid hydrolase: argE (GGGNBK_00205).
